AGORA2 Streptococcus pneumoniae GA60190: Transport, extracellular
Organism: Streptococcus pneumoniae GA60190
144 reactions and 121 genes.

- 4-Aminobenzoate [extracellular space] + H+ [extracellular space] → 4-Aminobenzoate [cytosol] + H+ [cytosol]. 4-aminobenzoic acid transport via proton symport, no gene assigned.
- Acetaldehyde [extracellular space] ⇌ Acetaldehyde [cytosol]. Acetaldehyde Reversible Transport, no gene assigned.
- N-acetyl-D-glucosamine [extracellular space] + H+ [extracellular space] → N-acetyl-D-glucosamine [cytosol] + H+ [cytosol]. N-acetylglucosamine transport via proton symport irreversible, no gene assigned.
- N-acetyl-D-glucosamine [extracellular space] + Phosphoenolpyruvate [cytosol] → N-acetyl-D-glucosamine 6-phosphate(2-) [cytosol] + Pyruvate [cytosol]. N-Acetyl-D-glucosamine transport via PEP:Pyr PTS (EC 2.7.1.69), encoded by unknown gene and CN14_RS08510 and CN14_RS10710 and CN14_RS10710.
- N-acetylneuraminate [extracellular space] + ATP [cytosol] + H2O [cytosol] → N-acetylneuraminate [cytosol] + ADP [cytosol] + H+ [cytosol] + phosphate [cytosol]. N-acetylneuraminic acid uptake via ABC transporter, no gene assigned.
- Acetate [extracellular space] ⇌ Acetate [cytosol]. acetate transporter, no gene assigned.
- Adenine [extracellular space] + H+ [extracellular space] → Adenine [cytosol] + H+ [cytosol]. adenine transport in via proton symport, no gene assigned.
- L-alanyl-L-aspartate [extracellular space] + ATP [cytosol] + H2O [cytosol] → ADP [cytosol] + L-alanyl-L-aspartate [cytosol] + H+ [cytosol] + phosphate [cytosol]. L-alanyl-L-aspartate transport via ABC system, encoded by CN14_RS11700 or CN14_RS11710 or CN14_RS11705 or (CN14_RS07110 or CN14_RS14055 or CN14_RS04880 or CN14_RS10015 or CN14_RS11720).
- L-alanyl-L-glutamine [extracellular space] + ATP [cytosol] + H2O [cytosol] → ADP [cytosol] + L-alanyl-L-glutamine [cytosol] + H+ [cytosol] + phosphate [cytosol]. L-alanyl-L-glutamine transport via ABC system, encoded by CN14_RS11700 or CN14_RS11710 or CN14_RS11705 or (CN14_RS14055 or CN14_RS10015 or CN14_RS04880 or CN14_RS11720 or CN14_RS07110).
- L-alanyl-L-glutamate [extracellular space] + ATP [cytosol] + H2O [cytosol] → ADP [cytosol] + L-alanyl-L-glutamate [cytosol] + H+ [cytosol] + phosphate [cytosol]. L-alanyl-L-glutamate transport via ABC system, encoded by CN14_RS11700 or CN14_RS11710 or CN14_RS11705 or (CN14_RS14055 or CN14_RS04880 or CN14_RS10015 or CN14_RS11720 or CN14_RS07110).
- L-alanylglycine [extracellular space] + ATP [cytosol] + H2O [cytosol] → ADP [cytosol] + L-alanylglycine [cytosol] + H+ [cytosol] + phosphate [cytosol]. L-alanylglycine transport via ABC system, encoded by CN14_RS11700 or CN14_RS11710 or CN14_RS11705 or (CN14_RS04880 or CN14_RS10015 or CN14_RS14055 or CN14_RS11720 or CN14_RS07110).
- L-alanyl-L-histidine [extracellular space] + ATP [cytosol] + H2O [cytosol] → ADP [cytosol] + L-alanyl-L-histidine [cytosol] + H+ [cytosol] + phosphate [cytosol]. L-alanyl-L-histidine transport via ABC system, encoded by CN14_RS11700 or CN14_RS11710 or CN14_RS11705 or (CN14_RS11720 or CN14_RS04880 or CN14_RS10015 or CN14_RS14055 or CN14_RS07110).
- L-alanyl-L-leucine [extracellular space] + ATP [cytosol] + H2O [cytosol] → ADP [cytosol] + L-alanyl-L-leucine [cytosol] + H+ [cytosol] + phosphate [cytosol]. L-alanyl-L-leucine transport via ABC system, encoded by CN14_RS11700 or CN14_RS11710 or CN14_RS11705 or (CN14_RS07110 or CN14_RS14055 or CN14_RS04880 or CN14_RS10015 or CN14_RS11720).
- L-alanyl-L-threonine [extracellular space] + ATP [cytosol] + H2O [cytosol] → ADP [cytosol] + L-alanyl-L-threonine [cytosol] + H+ [cytosol] + phosphate [cytosol]. L-alanyl-L-threonine transport via ABC system, encoded by CN14_RS11700 or CN14_RS11710 or CN14_RS11705 or (CN14_RS07110 or CN14_RS11720 or CN14_RS10015 or CN14_RS04880 or CN14_RS14055).
- L-alanine [extracellular space] + H+ [extracellular space] ⇌ L-alanine [cytosol] + H+ [cytosol]. L-Alanine Reversible Transport via Proton Symport, no gene assigned.
- Arbutin [extracellular space] + Phosphoenolpyruvate [cytosol] → Arbutin 6-phosphate [cytosol] + Pyruvate [cytosol]. arbutin transport via PEP:Pyr PTS, encoded by CN14_RS05795 and CN14_RS05795 and CN14_RS08510 and unknown gene and CN14_RS05795.
- L-arabinose [extracellular space] + ATP [cytosol] + H2O [cytosol] → ADP [cytosol] + L-arabinose [cytosol] + H+ [cytosol] + phosphate [cytosol]. L-arabinose transport via ABC system (EC 3.6.3.17), encoded by ((CN14_RS11245 or CN14_RS11745 or CN14_RS03745) and (CN14_RS11740 or CN14_RS11240) and (CN14_RS11250 or CN14_RS11750)) or CN14_RS10290.
- L-arginine [extracellular space] + ATP [cytosol] + H2O [cytosol] → ADP [cytosol] + L-arginine [cytosol] + H+ [cytosol] + phosphate [cytosol]. L-arginine transport via ABC system (EC 3.6.3.21), encoded by 1105120.3.413_30.peg or 1105120.3.780_30.peg.
- L-arginine [extracellular space] + Ornithine [cytosol] ⇌ L-arginine [cytosol] + Ornithine [extracellular space]. Y+Lat2 Utilized Transport, encoded by 1105120.3.2070.peg.
- L-arginine [extracellular space] + H+ [extracellular space] → L-arginine [cytosol] + H+ [cytosol]. L arginine transport in via proton symport, no gene assigned.
- L-asparagine [extracellular space] + H+ [extracellular space] ⇌ L-asparagine [cytosol] + H+ [cytosol]. L-asparagine reversible transport via proton symport, no gene assigned.
- L-aspartate [extracellular space] + H+ [extracellular space] ⇌ L-aspartate [cytosol] + H+ [cytosol]. L-aspartate reversible transport via proton symport, no gene assigned.
- ATP [cytosol] + Biotin [extracellular space] + H2O [cytosol] → ADP [cytosol] + Biotin [cytosol] + H+ [cytosol] + phosphate [cytosol]. Biotin transport via ABC system, encoded by 1105120.3.745_16.peg.
- calcium(2+) [extracellular space] + H+ [cytosol] → calcium(2+) [cytosol] + H+ [extracellular space]. Calcium transport via proton antiport, irreversible, no gene assigned.
- ATP [cytosol] + Cadmium [cytosol] + H2O [cytosol] → ADP [cytosol] + Cadmium [extracellular space] + H+ [cytosol] + phosphate [cytosol]. cadmium transport out via ABC system (EC 3.6.3.3, 3.6.3.46), encoded by CN14_RS06535 or CN14_RS12995.
- Cadmium [cytosol] + H+ [extracellular space] + potassium [extracellular space] ⇌ Cadmium [extracellular space] + H+ [cytosol] + potassium [cytosol]. cadmium transport out via antiport, reversible, encoded by CN14_RS11555.
- potassium [extracellular space] ⇌ potassium [cytosol]. potassium transport via uniport reversible (facilitated diffusion), no gene assigned.
- H+ [extracellular space] + potassium [cytosol] → H+ [cytosol] + potassium [extracellular space]. potassium proton antiporter irreversible, encoded by (CN14_RS03685 or CN14_RS05365) or (CN14_RS03690 or CN14_RS05370).
- H+ [extracellular space] + potassium [extracellular space] + Zinc [cytosol] ⇌ H+ [cytosol] + potassium [cytosol] + Zinc [extracellular space]. Zinc transport out via antiport, encoded by CN14_RS11555.
- ATP [cytosol] + H2O [cytosol] + Zinc [extracellular space] → ADP [cytosol] + H+ [cytosol] + phosphate [cytosol] + Zinc [cytosol]. zinc transport via ABC system (EC 3.6.3.5), encoded by unknown gene and CN14_RS13335 and CN14_RS13340.
- cellobiose [extracellular space] + Phosphoenolpyruvate [cytosol] → 6-Phospho-beta-D-glucosyl-(1,4)-D-glucose [cytosol] + Pyruvate [cytosol]. cellobiose transport via PEPPyr PTS, encoded by ((CN14_RS12560 or CN14_RS0103005 or CN14_RS04470) and (CN14_RS12550 or CN14_RS11325 or CN14_RS05340 or CN14_RS11305 or CN14_RS04480)) or (CN14_RS12555 or CN14_RS11310 or CN14_RS04475).
- ATP [cytosol] + L-cysteinylglycine [extracellular space] + H2O [cytosol] → ADP [cytosol] + L-cysteinylglycine [cytosol] + H+ [cytosol] + phosphate [cytosol]. L-cysteinylglycine transport via ABC system, encoded by CN14_RS11700 or CN14_RS11710 or CN14_RS11705 or (CN14_RS07110 or CN14_RS04880 or CN14_RS10015 or CN14_RS14055 or CN14_RS11720).
- CO2 [extracellular space] ⇌ CO2 [cytosol]. CO2 Transporter via Diffusion, no gene assigned.
- Co2+ [cytosol] ⇌ Co2+ [extracellular space]. cobalt transport in/out via permease (no H+), encoded by CN14_RS11030 or CN14_RS04180.
- ATP [cytosol] + L-cysteine [extracellular space] + H2O [cytosol] → ADP [cytosol] + L-cysteine [cytosol] + H+ [cytosol] + phosphate [cytosol]. L-cysteine transport via ABC system (EC 3.6.3.21), encoded by 1105120.3.1378_20.peg or 1105120.3.149_19.peg or 1105120.3.573_19.peg.
- meso-2,6-Diaminoheptanedioate [extracellular space] + ATP [cytosol] + H2O [cytosol] → meso-2,6-Diaminoheptanedioate [cytosol] + ADP [cytosol] + H+ [cytosol] + phosphate [cytosol]. M-diaminopimelic acid ABC transport, no gene assigned.
- ATP [cytosol] + Gemcitabine [extracellular space] + H2O [cytosol] → ADP [cytosol] + Gemcitabine [cytosol] + H+ [cytosol] + phosphate [cytosol]. Gemcitabine (2,2-difluorodeoxycytidine) Purine nucleoside ABC transporter, encoded by 1105120.3.803_24.peg or 1105120.3.804_25.peg.
- 2,2-Difluorodeoxyuridine [cytosol] → 2,2-Difluorodeoxyuridine [extracellular space]. 2,2-Difluorodeoxyuridine export, encoded by 1105120.3.803_24.peg or 1105120.3.804_25.peg.
- Ethanol [extracellular space] + H+ [extracellular space] ⇌ Ethanol [cytosol] + H+ [cytosol]. ethanol reversible transport via proton symport, no gene assigned.
- ATP [cytosol] + Fe2+ [extracellular space] + H2O [cytosol] → ADP [cytosol] + Fe2+ [cytosol] + H+ [cytosol] + phosphate [cytosol]. iron (II) transport via ABC system, no gene assigned.
- ATP [cytosol] + Fe3+ [extracellular space] + H2O [cytosol] → ADP [cytosol] + Fe3+ [cytosol] + H+ [cytosol] + phosphate [cytosol]. iron (III) transport via ABC system (EC 3.6.3.30), no gene assigned.
- ATP [cytosol] + Folate [cytosol] + H2O [cytosol] → ADP [cytosol] + Folate [extracellular space] + H+ [cytosol] + phosphate [cytosol]. Folate Transport by ABCa11, encoded by 1105120.3.2141_27.peg.
- Formate [extracellular space] ⇌ Formate [cytosol]. formate transport via diffusion, no gene assigned.
- D-Fructose [extracellular space] + Phosphoenolpyruvate [cytosol] → D-Fructose 1-phosphate [cytosol] + Pyruvate [cytosol]. D-fructose transport via PEP:Pyr PTS, encoded by CN14_RS07225 and CN14_RS08510 and unknown gene and CN14_RS07225 and CN14_RS07225.
- D-Fructose [extracellular space] ⇌ D-Fructose [cytosol]. Transport of D-Fructose via Uniport, no gene assigned.
- galactitol [extracellular space] + Phosphoenolpyruvate [cytosol] → Galactitol 1-phosphate [cytosol] + Pyruvate [cytosol]. Galactitol transport via PEP:Pyr PTS, encoded by unknown genes and CN14_RS08510 and unknown genes.
- ATP [cytosol] + D-Galactose [extracellular space] + H2O [cytosol] → ADP [cytosol] + D-Galactose [cytosol] + H+ [cytosol] + phosphate [cytosol]. D-galactose transport via ABC system (EC 3.6.3.17), no gene assigned.
- D-Glucosamine [extracellular space] + Phosphoenolpyruvate [cytosol] → D-Glucosamine 6-phosphate [cytosol] + Pyruvate [cytosol]. D-glucosamine transport via PEP:Pyr PTS, encoded by unknown gene and CN14_RS08510.
- glycolaldehyde [extracellular space] ⇌ glycolaldehyde [cytosol]. Glycoaldehydye reversible transport, no gene assigned.
- D-glucuronate [extracellular space] + H+ [extracellular space] ⇌ D-glucuronate [cytosol] + H+ [cytosol]. glucuronate transport in via proton symport, no gene assigned.
- ATP [cytosol] + D-glucose [extracellular space] + H2O [cytosol] → ADP [cytosol] + D-glucose [cytosol] + H+ [cytosol] + phosphate [cytosol]. D-glucose transport via ABC system (EC 3.6.3.17), encoded by ((CN14_RS11745 or CN14_RS03745 or CN14_RS11245) and (CN14_RS11740 or CN14_RS11240) and (CN14_RS11750 or CN14_RS11250)) or CN14_RS10290.
- D-glucose [extracellular space] + Phosphoenolpyruvate [cytosol] → D-Glucose 6-phosphate [cytosol] + Pyruvate [cytosol]. D-glucose transport via PEP:Pyr PTS, encoded by unknown genes and CN14_RS08510) or (CN14_RS06665 and CN14_RS06665).
- L-glutamate [extracellular space] + H+ [extracellular space] ⇌ L-glutamate [cytosol] + H+ [cytosol]. L-glutamate transport via proton symport, reversible, no gene assigned.
- ATP [cytosol] + Glycyl-L-asparagine [extracellular space] + H2O [cytosol] → ADP [cytosol] + Glycyl-L-asparagine [cytosol] + H+ [cytosol] + phosphate [cytosol]. Glycyl-L-asparagine transport via ABC system, encoded by CN14_RS11700 or CN14_RS11710 or CN14_RS11705 or (CN14_RS14055 or CN14_RS04880 or CN14_RS10015 or CN14_RS11720 or CN14_RS07110).
- ATP [cytosol] + Glycyl-L-aspartate [extracellular space] + H2O [cytosol] → ADP [cytosol] + Glycyl-L-aspartate [cytosol] + H+ [cytosol] + phosphate [cytosol]. Glycyl-L-aspartate transport via ABC system, encoded by CN14_RS11700 or CN14_RS11710 or CN14_RS11705 or (CN14_RS14055 or CN14_RS10015 or CN14_RS04880 or CN14_RS11720 or CN14_RS07110).
- ATP [cytosol] + glycine betaine [extracellular space] + H2O [cytosol] → ADP [cytosol] + glycine betaine [cytosol] + H+ [cytosol] + phosphate [cytosol]. Glycine betaine transport via ABC system, encoded by CN14_RS11575 or CN14_RS11570.
- ATP [cytosol] + Gly-Cys [extracellular space] + H2O [cytosol] → ADP [cytosol] + Gly-Cys [cytosol] + H+ [cytosol] + phosphate [cytosol]. Gly-Cys ABC transporter, encoded by CN14_RS11700 or CN14_RS11710 or CN14_RS11705 or (CN14_RS07110 or CN14_RS11720 or CN14_RS04880 or CN14_RS10015 or CN14_RS14055).
- Glycerol [cytosol] ⇌ Glycerol [extracellular space]. Glycerol Transport via Channel, encoded by CN14_RS13380 or CN14_RS13390.
- ATP [cytosol] + Glycyl-L-glutamine [extracellular space] + H2O [cytosol] → ADP [cytosol] + Glycyl-L-glutamine [cytosol] + H+ [cytosol] + phosphate [cytosol]. Glycyl-L-glutamine transport via ABC system, encoded by CN14_RS11700 or CN14_RS11710 or CN14_RS11705 or (CN14_RS04880 or CN14_RS10015 or CN14_RS14055 or CN14_RS11720 or CN14_RS07110).
- ATP [cytosol] + Glycyl-L-glutamate [extracellular space] + H2O [cytosol] → ADP [cytosol] + Glycyl-L-glutamate [cytosol] + H+ [cytosol] + phosphate [cytosol]. Glycyl-L-glutamate transport via ABC system, encoded by CN14_RS11700 or CN14_RS11710 or CN14_RS11705 or (CN14_RS04880 or CN14_RS10015 or CN14_RS14055 or CN14_RS11720 or CN14_RS07110).
- Glycylleucine [extracellular space] + H+ [extracellular space] → Glycylleucine [cytosol] + H+ [cytosol]. Transport of Glycylleucine by the Apical Pept1 Amino Acid Transporters, encoded by CN14_RS11700 or CN14_RS11710 or CN14_RS11705 or (CN14_RS14055 or CN14_RS04880 or CN14_RS10015 or CN14_RS11720 or CN14_RS07110).
- ATP [cytosol] + Glycyl-L-methionine [extracellular space] + H2O [cytosol] → ADP [cytosol] + Glycyl-L-methionine [cytosol] + H+ [cytosol] + phosphate [cytosol]. Glycyl-L-methionine transport via ABC system, encoded by CN14_RS11700 or CN14_RS11710 or CN14_RS11705 or (CN14_RS07110 or CN14_RS11720 or CN14_RS14055 or CN14_RS10015 or CN14_RS04880).
- ATP [cytosol] + Glycylphenylalanine [extracellular space] + H2O [cytosol] → ADP [cytosol] + Glycylphenylalanine [cytosol] + H+ [cytosol] + phosphate [cytosol]. Glycyl-L-phenylalanine transport via ABC system, encoded by CN14_RS11700 or CN14_RS11710 or CN14_RS11705 or (CN14_RS07110 or CN14_RS11720 or CN14_RS10015 or CN14_RS04880 or CN14_RS14055).
- ATP [cytosol] + Glycylproline [extracellular space] + H2O [cytosol] → ADP [cytosol] + Glycylproline [cytosol] + H+ [cytosol] + phosphate [cytosol]. Glycyl-L-proline transport via ABC system, encoded by CN14_RS11700 or CN14_RS11710 or CN14_RS11705 or (CN14_RS07110 or CN14_RS14055 or CN14_RS10015 or CN14_RS04880 or CN14_RS11720).
- ATP [cytosol] + Glycyl-L-tyrosine [extracellular space] + H2O [cytosol] → ADP [cytosol] + Glycyl-L-tyrosine [cytosol] + H+ [cytosol] + phosphate [cytosol]. Glycyl-L-tyrosine transport via ABC system, encoded by CN14_RS11700 or CN14_RS11710 or CN14_RS11705 or (CN14_RS14055 or CN14_RS10015 or CN14_RS04880 or CN14_RS11720 or CN14_RS07110).
- H2O [extracellular space] ⇌ H2O [cytosol]. H2O Transport via Diffusion, no gene assigned.
- Hydrogen sulfide [extracellular space] ⇌ Hydrogen sulfide [cytosol]. h2s transport (diffusion), no gene assigned.
- ATP [cytosol] + H2O [cytosol] + Protoheme [extracellular space] → ADP [cytosol] + H+ [cytosol] + Protoheme [cytosol] + phosphate [cytosol]. Heme transport via ABC system (EC 3.6.3.41), no gene assigned.
- ATP [cytosol] + H2O [cytosol] + Hg2+ [cytosol] → ADP [cytosol] + H+ [cytosol] + Hg2+ [extracellular space] + phosphate [cytosol]. Mercury (Hg+2) ABC transporter, encoded by CN14_RS12995 or CN14_RS06535.
- H+ [extracellular space] + L-histidine [extracellular space] ⇌ H+ [cytosol] + L-histidine [cytosol]. L-histidine reversible transport via proton symport, no gene assigned.
- 4-Amino-5-hydroxymethyl-2-methylpyrimidine [extracellular space] + ATP [cytosol] + H2O [cytosol] → 4-Amino-5-hydroxymethyl-2-methylpyrimidine [cytosol] + ADP [cytosol] + H+ [cytosol] + phosphate [cytosol]. Hydroxymethylpyrimidine transport via ABC, encoded by 1105120.3.686_29.peg or 1105120.3.687_28.peg.
- ATP [cytosol] + H2O [cytosol] + L-isoleucine [extracellular space] → ADP [cytosol] + H+ [cytosol] + L-isoleucine [cytosol] + phosphate [cytosol]. L-isoleucine transport via ABC system, encoded by 1105120.3.712_22.peg or 1105120.3.714_23.peg or 1105120.3.715_26.peg or 1105120.3.716_25.peg or 1105120.3.717_24.peg.
- L-isoleucine [extracellular space] ⇌ L-isoleucine [cytosol]. Transport of L-Isoleucine  via Diffusion, encoded by 1105120.3.147_29.peg.
- H+ [extracellular space] + L-isoleucine [extracellular space] → H+ [cytosol] + L-isoleucine [cytosol]. L isoleucine transport in via proton symport, encoded by CN14_RS06015.
- L-isoleucine [extracellular space] + Sodium [extracellular space] → L-isoleucine [cytosol] + Sodium [cytosol]. Transport of L-Isoleucine  via Sodium Symport, encoded by 1105120.3.580_27.peg.
- ATP [cytosol] + H2O [cytosol] + Chicory inulin [extracellular space] → ADP [cytosol] + H+ [cytosol] + Chicory inulin [cytosol] + phosphate [cytosol]. Inulin import through ABC transport system, no gene assigned.
- Lactose [extracellular space] + Phosphoenolpyruvate [cytosol] → Lactose 6-phosphate [cytosol] + Pyruvate [cytosol]. Lactose transport via PEP:Pyr PTS (EC 2.8.3.1), encoded by (CN14_RS05360 or CN14_RS08545) or (CN14_RS08550 or CN14_RS05350) or (CN14_RS05360 or CN14_RS08545).
- ATP [cytosol] + H2O [cytosol] + L-leucine [extracellular space] → ADP [cytosol] + H+ [cytosol] + L-leucine [cytosol] + phosphate [cytosol]. L-leucine transport via ABC system, encoded by 1105120.3.712_22.peg or 1105120.3.714_23.peg or 1105120.3.715_26.peg or 1105120.3.716_25.peg or 1105120.3.717_24.peg.
- H+ [extracellular space] + L-leucine [extracellular space] ⇌ H+ [cytosol] + L-leucine [cytosol]. L-leucine reversible transport via proton symport, encoded by CN14_RS06015.
- L-leucine [extracellular space] + Sodium [extracellular space] → L-leucine [cytosol] + Sodium [cytosol]. Transport of L-Leucine via Sodium Symport, encoded by 1105120.3.580_27.peg.
- H+ [extracellular space] + L-lysine [extracellular space] ⇌ H+ [cytosol] + L-lysine [cytosol]. L-lysine reversible transport via proton symport, encoded by 1105120.3.412_28.peg.
- H+ [extracellular space] + L-lactate [extracellular space] ⇌ H+ [cytosol] + L-lactate [cytosol]. L-Lactate Reversible Transport via Proton Symport, no gene assigned.
- ATP [cytosol] + H2O [cytosol] + Maltohexaose [extracellular space] → ADP [cytosol] + H+ [cytosol] + Maltohexaose [cytosol] + phosphate [cytosol]. maltohexaose transport via ABC system, encoded by CN14_RS13035 or CN14_RS13040 or CN14_RS13030.
- ATP [cytosol] + H2O [cytosol] + maltotriose [extracellular space] → ADP [cytosol] + H+ [cytosol] + maltotriose [cytosol] + phosphate [cytosol]. Maltotriose transport via ABC system (EC 3.6.3), encoded by CN14_RS13040 and CN14_RS13035 and CN14_RS13030 and unknown gene.
- ATP [cytosol] + H2O [cytosol] + Maltose [extracellular space] → ADP [cytosol] + H+ [cytosol] + Maltose [cytosol] + phosphate [cytosol]. maltose transport via ABC system (EC 3.6.3.19), encoded by ((CN14_RS11750 or CN14_RS11250) and (CN14_RS11245 or CN14_RS03745 or CN14_RS11745) and (CN14_RS11740 or CN14_RS11240)) or CN14_RS10290 or (CN14_RS13040 and CN14_RS13035 and CN14_RS13030).
- Maltose [extracellular space] + Phosphoenolpyruvate [cytosol] → Maltose 6-phosphate [cytosol] + Pyruvate [cytosol]. maltose transport via PEP:Pyr PTS, encoded by CN14_RS06665 and unknown gene and CN14_RS08510 and CN14_RS06665.
- ATP [cytosol] + H2O [cytosol] + mannotriose (beta-1,4) [extracellular space] → ADP [cytosol] + H+ [cytosol] + mannotriose (beta-1,4) [cytosol] + phosphate [cytosol]. mannotriose transport via ABC transporter, no gene assigned.
- D-Mannose [extracellular space] + Phosphoenolpyruvate [cytosol] → D-Mannose 6-phosphate [cytosol] + Pyruvate [cytosol]. D-mannose transport via PEP:Pyr PTS, encoded by (CN14_RS04635 or CN14_RS13290) or (unknown gene and CN14_RS04645 and CN14_RS08510 and (CN14_RS04640 or CN14_RS13295) and CN14_RS04645).
- ATP [cytosol] + H2O [cytosol] + L-methionyl-L-alanine [extracellular space] → ADP [cytosol] + H+ [cytosol] + L-methionyl-L-alanine [cytosol] + phosphate [cytosol]. L-methionyl-L-alanine transport via ABC system, encoded by CN14_RS11700 or CN14_RS11710 or CN14_RS11705 or (CN14_RS07110 or CN14_RS11720 or CN14_RS10015 or CN14_RS04880 or CN14_RS14055).
- ATP [cytosol] + H2O [cytosol] + D-Methionine [extracellular space] → ADP [cytosol] + H+ [cytosol] + D-Methionine [cytosol] + phosphate [cytosol]. D-methionine transport via ABC system, encoded by CN14_RS04035 and unknown gene and CN14_RS04050.
- ATP [cytosol] + H2O [cytosol] + L-Methionine Sulfoxide [extracellular space] → ADP [cytosol] + H+ [cytosol] + L-Methionine Sulfoxide [cytosol] + phosphate [cytosol]. L-methionine S-oxide transport via ABC system, encoded by CN14_RS04035 and CN14_RS04050 and unknown gene.
- ATP [cytosol] + H2O [cytosol] + L-methionine-R-sulfoxide [extracellular space] → ADP [cytosol] + H+ [cytosol] + L-methionine-R-sulfoxide [cytosol] + phosphate [cytosol]. L-methionine R-oxide transport via ABC system, encoded by CN14_RS04035 and unknown gene and CN14_RS04050.
- ATP [cytosol] + H2O [cytosol] + L-methionine [extracellular space] → ADP [cytosol] + H+ [cytosol] + L-methionine [cytosol] + phosphate [cytosol]. L-methionine transport via ABC system, encoded by 1105120.3.1246_23.peg or 1105120.3.150_25.peg or 1105120.3.152_23.peg or 1105120.3.153_24.peg or 1105120.3.1793_23.peg or 1105120.3.1869_23.peg or 1105120.3.440_26.peg or 1105120.3.442_27.peg or 1105120.3.443_28.peg or 1105120.3.660_23.peg.
- Menaquinone 7 [extracellular space] → Menaquinone 7 [cytosol]. Menaquinone secretion (menaquinone 7), no gene assigned.
- D-Mannitol [extracellular space] + Phosphoenolpyruvate [cytosol] → D-Mannitol 1-phosphate [cytosol] + Pyruvate [cytosol]. mannitol transport via PEP:Pyr PTS, encoded by CN14_RS08510 and unknown genes.
- ATP [cytosol] + H2O [cytosol] + Mn2+ [extracellular space] → ADP [cytosol] + H+ [cytosol] + Mn2+ [cytosol] + phosphate [cytosol]. manganese transport via ABC system (EC 3.6.3.35), encoded by unknown gene and CN14_RS10535 and CN14_RS10545 and CN14_RS10540.
- ATP [cytosol] + H2O [cytosol] + Nicotinate [extracellular space] → ADP [cytosol] + H+ [cytosol] + Nicotinate [cytosol] + phosphate [cytosol]. Nicotinic acid transport in via ABC transporter, encoded by 1105120.3.1163.peg.
- H+ [extracellular space] + Sodium [cytosol] ⇌ H+ [cytosol] + Sodium [extracellular space]. Sodium Proton Antiporter (H:Na Is 1:1), encoded by CN14_RS06155 or (unknown gene and CN14_RS06155).
- H+ [cytosol] + Nicotinamide [cytosol] ⇌ H+ [extracellular space] + Nicotinamide [extracellular space]. Nicotinamide transport by proton symport reversible, no gene assigned.
- Ammonium [extracellular space] ⇌ Ammonium [cytosol]. Transport of Ammonium ion (EC 3.2.1.18), no gene assigned.
- NMN [extracellular space] → NMN [cytosol]. NMN permease, encoded by 1105120.3.1767_8.peg.
- O2 [extracellular space] → O2 [cytosol]. O2 transport in via diffusion, no gene assigned.
- ATP [cytosol] + H2O [cytosol] + Lead [cytosol] → ADP [cytosol] + H+ [cytosol] + Lead [extracellular space] + phosphate [cytosol]. Lead (Pb+2) ABC transporter, encoded by CN14_RS06535 or CN14_RS12995.
- ATP [cytosol] + H2O [cytosol] + phosphate [extracellular space] → ADP [cytosol] + H+ [cytosol] + 2 phosphate [cytosol]. phosphate transport via ABC system (EC 3.6.3.27), encoded by (CN14_RS09450 or CN14_RS09445 or CN14_RS12930) and (CN14_RS09460 or CN14_RS12920) and (CN14_RS09455 or CN14_RS12925) and (CN14_RS12915 or CN14_RS09465).
- 3 Sodium [extracellular space] + phosphate [extracellular space] → 3 Sodium [cytosol] + phosphate [cytosol]. PIt7ir, encoded by CN14_RS05440.
- ATP [cytosol] + H2O [cytosol] + (R)-Pantothenate [extracellular space] → ADP [cytosol] + H+ [cytosol] + phosphate [cytosol] + (R)-Pantothenate [cytosol]. Pantothenate transport via ECF transporter, no gene assigned.
- ATP [cytosol] + H2O [cytosol] + L-proline [extracellular space] → ADP [cytosol] + H+ [cytosol] + phosphate [cytosol] + L-proline [cytosol]. L-proline transport via ABC system, encoded by CN14_RS11575 or CN14_RS11570.
- ATP [cytosol] + H2O [cytosol] + Putrescine [extracellular space] → ADP [cytosol] + H+ [cytosol] + phosphate [cytosol] + Putrescine [cytosol]. Putrescine-ABC transport (EC 3.6.3.31), encoded by CN14_RS09410 and CN14_RS09395 and unknown gene and CN14_RS09405 and CN14_RS09400 and unknown genes.
- ATP [cytosol] + H2O [cytosol] + Pyridoxine [extracellular space] → ADP [cytosol] + H+ [cytosol] + phosphate [cytosol] + Pyridoxine [cytosol]. Pyridoxine transport via ECF transporter, no gene assigned.
- ATP [cytosol] + H2O [cytosol] + Ubiquinone-8 [extracellular space] → ADP [cytosol] + H+ [cytosol] + phosphate [cytosol] + Ubiquinone-8 [cytosol]. Ubiquinone-8 uptake via ABC transporter, no gene assigned.
- ATP [cytosol] + H2O [cytosol] + Raffinose [extracellular space] → ADP [cytosol] + H+ [cytosol] + phosphate [cytosol] + Raffinose [cytosol]. raffinose transport via ABC system (import), no gene assigned.
- H+ [extracellular space] + Riboflavin [extracellular space] ⇌ H+ [cytosol] + Riboflavin [cytosol]. riboflavin transport in via proton symport reversible, encoded by CN14_RS05405.
- ATP [cytosol] + H2O [cytosol] + Riboflavin [extracellular space] → ADP [cytosol] + H+ [cytosol] + phosphate [cytosol] + Riboflavin [cytosol]. Riboflavin Transport (ATP Dependent), encoded by 1105120.3.445.peg.
- Phosphoenolpyruvate [cytosol] + Salicin [extracellular space] → Pyruvate [cytosol] + Salicin 6-phosphate [cytosol]. salicin transport via PEP:Pyr PTS, encoded by CN14_RS05795 and CN14_RS05795 and unknown gene and CN14_RS08510 and CN14_RS05795.
- Phosphoenolpyruvate [cytosol] + D-glucitol [extracellular space] → Pyruvate [cytosol] + D-Sorbitol 6-phosphate [cytosol]. D sorbitol transport via PEPPyr PTS, encoded by CN14_RS08510 and unknown genes.
- H+ [extracellular space] + sulfate [extracellular space] ⇌ H+ [cytosol] + sulfate [cytosol]. sulfate transport in via proton symport, no gene assigned.
- ATP [cytosol] + H2O [cytosol] + Spermidine [extracellular space] → ADP [cytosol] + H+ [cytosol] + phosphate [cytosol] + Spermidine [cytosol]. spermidine transport via ABC system (EC 3.6.3.31), encoded by CN14_RS09405 and unknown gene and CN14_RS09395 and CN14_RS09410 and unknown gene and CN14_RS09400 and unknown gene.
- ATP [cytosol] + H2O [cytosol] + Stachyose [extracellular space] → ADP [cytosol] + H+ [cytosol] + phosphate [cytosol] + Stachyose [cytosol]. stachyose transport via ABC system (import), no gene assigned.
- H+ [extracellular space] + Succinate [extracellular space] ⇌ H+ [cytosol] + Succinate [cytosol]. succinate transport via proton symport, no gene assigned.
- Phosphoenolpyruvate [cytosol] + Sucrose [extracellular space] → Pyruvate [cytosol] + Sucrose 6-phosphate [cytosol]. sucrose transport via PEP:Pyr PTS (EC 2.7.1.69), encoded by CN14_RS10885 and CN14_RS10885 and unknown gene and CN14_RS08510.
- ATP [cytosol] + H2O [cytosol] + Thiamin [extracellular space] → ADP [cytosol] + H+ [cytosol] + phosphate [cytosol] + Thiamin [cytosol]. thiamine transport via ABC system, encoded by 1105120.3.2118_42.peg or 1105120.3.2119_43.peg or 1105120.3.2120_44.peg.
- H+ [extracellular space] + L-threonine [extracellular space] ⇌ H+ [cytosol] + L-threonine [cytosol]. L-threonine reversible transport via proton symport, no gene assigned.
- H+ [extracellular space] + Trimethylamine N-oxide [extracellular space] ⇌ H+ [cytosol] + Trimethylamine N-oxide [cytosol]. Trimethylamine N-oxide transport via proton symport, reversible, no gene assigned.
- H+ [extracellular space] + trimethylamine [extracellular space] ⇌ H+ [cytosol] + trimethylamine [cytosol]. Trimethylamine transport via proton symport, reversible, no gene assigned.
- Phosphoenolpyruvate [cytosol] + Trehalose [extracellular space] → Pyruvate [cytosol] + alpha,alpha-Trehalose 6-phosphate [cytosol]. trehalose transport via PEP:Pyr PTS (EC 2.7.1.69), encoded by CN14_RS11680 and unknown gene and CN14_RS08510 and CN14_RS11680.
- H+ [extracellular space] + uracil [extracellular space] → H+ [cytosol] + uracil [cytosol]. uracil transport in via proton symport, encoded by CN14_RS08990.
- ATP [cytosol] + H2O [cytosol] + L-valine [extracellular space] → ADP [cytosol] + H+ [cytosol] + phosphate [cytosol] + L-valine [cytosol]. L-valine transport via ABC system, encoded by 1105120.3.712_22.peg or 1105120.3.714_23.peg or 1105120.3.715_26.peg or 1105120.3.716_25.peg or 1105120.3.717_24.peg.
- L-valine [extracellular space] ⇌ L-valine [cytosol]. L-Valine Transport via Diffusion (Extracellular to Cytosol), encoded by 1105120.3.147_29.peg.
- H+ [extracellular space] + L-valine [extracellular space] → H+ [cytosol] + L-valine [cytosol]. L valine transport in via proton symport, encoded by CN14_RS06015.
- Sodium [extracellular space] + L-valine [extracellular space] → Sodium [cytosol] + L-valine [cytosol]. L-Valine Transport in via Sodium Symport, encoded by 1105120.3.580_27.peg.
- H+ [extracellular space] + Xanthine [extracellular space] → H+ [cytosol] + Xanthine [cytosol]. xanthine transport in via proton symport, encoded by 1105120.3.1756.peg.
- ATP [cytosol] + H2O [cytosol] + aldehydo-D-xylose [extracellular space] → ADP [cytosol] + H+ [cytosol] + phosphate [cytosol] + aldehydo-D-xylose [cytosol]. D-xylose transport via ABC system, no gene assigned.
- formaldehyde [extracellular space] ⇌ formaldehyde [cytosol]. Free Diffusion, no gene assigned.
- Chloride [extracellular space] ⇌ Chloride [cytosol]. Major Facilitator(MFS) TCDB:2.A.1.14.6, no gene assigned.
- 7-Aminoclonazepam [extracellular space] ⇌ 7-Aminoclonazepam [cytosol]. 7-Aminoclonazepam transport, reversible, hypothetical reaction, no gene assigned.
- 7-Amino Nitrozepam [extracellular space] ⇌ 7-Amino Nitrozepam [cytosol]. 7-Amino Nitrozepam transport, reversible, hypothetical reaction, no gene assigned.
- Chloramphenicol [extracellular space] ⇌ Chloramphenicol [cytosol]. Chloramphenicol transport, reversible, hypothetical reaction, no gene assigned.
- Clonazepam [extracellular space] ⇌ Clonazepam [cytosol]. Clonazepam transport, reversible, hypothetical reaction, no gene assigned.
- Nitrosochloramphenicol [extracellular space] ⇌ Nitrosochloramphenicol [cytosol]. Nitrosochloramphenicol transport, reversible, hypothetical reaction, no gene assigned.
- Nitrazepam, Benzalin, Neozepam [extracellular space] ⇌ Nitrazepam, Benzalin, Neozepam [cytosol]. Nitrazepam transport, reversible, hypothetical reaction, no gene assigned.
- ATP [cytosol] + Cu2+ [extracellular space] + H2O [cytosol] → ADP [cytosol] + Cu2+ [cytosol] + H+ [cytosol] + phosphate [cytosol]. Copper transport via ABC system (EC 3.6.3.4), encoded by CN14_RS06535 or CN14_RS12995.
- ATP [cytosol] + Cu2+ [cytosol] + H2O [cytosol] → ADP [cytosol] + Cu2+ [extracellular space] + H+ [cytosol] + phosphate [cytosol]. Copper export via ATPase (EC 3.6.3, 3.6.3.4), encoded by CN14_RS06535 or CN14_RS12995.
- ATP [cytosol] + H2O [cytosol] + magnesium [extracellular space] → ADP [cytosol] + H+ [cytosol] + magnesium [cytosol] + phosphate [cytosol]. magnesium transport via ABC system (EC 3.6.3.2), no gene assigned.
- magnesium [cytosol] ⇌ magnesium [extracellular space]. magnesium transport in/out via permease (no H+), encoded by CN14_RS04180 or CN14_RS11030.